PS_DRAM_gapfilled_D-Glucose (NJPBioInfoProjects/bf768_final_project_psimiae_database): genome-scale metabolic model of an organism or community that the file does not name
File PS_DRAM_gapfilled_D-Glucose.xml in the GitHub repository NJPBioInfoProjects/bf768_final_project_psimiae_database.

The model has 870 reactions, 903 metabolites and 489 genes. Metabolites by compartment: cytosol 830, extracellular space 73.
The model file names no subsystems; reactions are grouped by the subsystem or pathway that their identifiers have in BiGG, VMH, KEGG or MetaCyc, so a group may be only a fragment of its pathway.

Subsystems (reactions, genes):
- Reactions with no subsystem: 77, 56
- Exchange and demand reactions: 76, 0
- Purine metabolism: 42, 24
- Glycerophospholipid metabolism: 41, 14
- Porphyrin and chlorophyll metabolism: 27, 14
- Arginine and proline metabolism: 25, 23
- Pyrimidine metabolism: 24, 11
- Transport: 22, 12
- Glycine, serine and threonine metabolism: 20, 23
- Transport, extracellular: 20, 6
- Lipopolysaccharide biosynthesis: 19, 8
- Glycolysis / Gluconeogenesis: 17, 19
- Pentose phosphate pathway: 16, 17
- Phenylalanine, tyrosine and tryptophan biosynthesis: 15, 14
- Histidine metabolism: 14, 15
- Alanine, aspartate and glutamate metabolism: 14, 20
- Terpenoid backbone biosynthesis: 14, 7
- Fatty acid biosynthesis: 14, 14
- Ubiquinone and other terpenoid-quinone biosynthesis: 14, 8
- Transport, Inner Membrane: 13, 7
- Lysine biosynthesis: 13, 12
- Cysteine and methionine metabolism: 12, 11
- Fatty Acid Degradation: 11, 11
- Pantothenate and CoA biosynthesis: 11, 8
- Lipopolysaccharide Biosynthesis / Recycling: 10, 0
- Nicotinate and nicotinamide metabolism: 9, 6
- Glyoxylate and dicarboxylate metabolism: 8, 18
- Transport, Mitochondrial: 8, 8
- Vitamin B6 metabolism: 8, 8
- Valine, leucine and isoleucine biosynthesis: 8, 4
- Citrate cycle (TCA cycle): 7, 8
- Fatty acid elongation: 7, 4
- Amino sugar and nucleotide sugar metabolism: 7, 4
- Starch and sucrose metabolism: 7, 5
- Valine, leucine and isoleucine degradation: 7, 6
- Pyruvate metabolism: 6, 8
- Propanoate metabolism: 6, 7
- Peptidoglycan biosynthesis: 6, 6
- Pentose and glucuronate interconversions: 6, 5
- Galactose metabolism: 6, 7
- Tryptophan metabolism: 6, 6
- Cell Envelope Biosynthesis: 6, 4
- Murein Recycling: 6, 7
- Phenylalanine metabolism: 5, 10
- Nitrogen metabolism: 5, 5
- Streptomycin biosynthesis: 5, 5
- Folate biosynthesis: 5, 2
- Inorganic Ion Transport and Metabolism: 5, 2
- Lysine degradation: 5, 3
- One carbon pool by folate: 5, 2
- Methane metabolism: 4, 2
- Alternate Carbon Metabolism: 4, 3
- Riboflavin metabolism: 4, 3
- Biotin metabolism: 4, 3
- molybdenum cofactor biosynthesis: 4, 6
- Fructose and mannose metabolism: 3, 3
- Sulfur metabolism: 3, 3
- Glutathione metabolism: 3, 4
- Cysteine Metabolism: 3, 3
- Tyrosine metabolism: 3, 3
- Ascorbate and aldarate metabolism: 3, 2
- Benzoate degradation: 3, 6
- D-Glutamine and D-glutamate metabolism: 3, 3
- Synthesis and degradation of ketone bodies: 3, 3
- Thiamine metabolism: 3, 2
- Carbon fixation in photosynthetic organisms: 2, 3
- Taurine and hypotaurine metabolism: 2, 1
- Glycerolipid metabolism: 2, 2
- Nucleotide Salvage Pathway: 2, 1
- Caprolactam degradation: 2, 3
- Inositol phosphate metabolism: 2, 2
- D-Alanine metabolism: 2, 4
- beta-Alanine metabolism: 2, 1
- Oxidative Phosphorylation: 2, 1
- bis(guanylyl molybdenum cofactor) biosynthesis: 2, 1
- biotin biosynthesis I: 2, 12
- superpathway of chorismate metabolism: 2, 0
- Lipid A-core biosynthesis (E. coli K-12): 2, 0
- glycerol degradation I: 1, 1
- Amino acids and related molecules: 1, 1
- Transport, Endoplasmic Reticular: 1, 0
- Transport, Outer Membrane Porin: 1, 0
- Oxidoreduction of electron transfer metabolites: 1, 0
- ATP biosynthesis: 1, 0
- superpathway of (Kdo)2-lipid A biosynthesis: 1, 1
- (aminomethyl)phosphonate degradation: 1, 1
- sporopollenin precursors biosynthesis: 1, 1
- Selenoamino acid metabolism: 1, 1
- Phosphonate and phosphinate metabolism: 1, 1
- L-lysine biosynthesis I: 1, 3
- catechol degradation to beta-ketoadipate: 1, 1
- Teichoic acid biosynthesis: 1, 1
- Purine and Pyrimidine Biosynthesis: 1, 1
- choline-O-sulfate degradation: 1, 1
- Chloroalkane and chloroalkene degradation: 1, 1
- Respiration: 1, 1
- rubber biosynthesis: 1, 1
- Geraniol degradation: 1, 2
- Butanoate metabolism: 1, 1
- L-carnitine degradation II: 1, 1
- superpathway of methylglyoxal degradation: 1, 1
- Biosynthesis of unsaturated fatty acids: 1, 1
- ophiobolin F biosynthesis: 1, 1
- Selenocompound metabolism: 1, 1
- pyruvate to cytochrome bo oxidase electron transfer: 1, 1
- Nucleotide Metabolism: 1, 1
- arsenic detoxification (mammals): 1, 1
- 9-decynoate biosynthesis: 1, 3
- Alternate Carbon: 1, 1
- thiazole biosynthesis II (aerobic bacteria): 1, 1
- L-lysine degradation VII: 1, 0
- cytidylyl molybdenum cofactor biosynthesis: 1, 1
- biotin biosynthesis II: 1, 1
- guanylyl molybdenum cofactor biosynthesis: 1, 1
- pyruvate fermentation to acetate and lactate I: 1, 5
- 4-hydroxyphenylacetate degradation: 1, 1
- UDP-N-acetyl-beta-L-fucosamine biosynthesis: 1, 1
- glycogen degradation I: 1, 1
- iron reduction and absorption: 1, 0
- Transport, Vacuolar: 1, 0
- Transport, periplasmatic: 1, 0
- Transport, Nuclear: 1, 0
- long-chain fatty acid activation: 1, 0
- Fatty Acid Metabolism: 1, 0
- Cofactor and Prosthetic Group Metabolism: 1, 0
- Citric Acid Cycle: 1, 0
- NAD de novo biosynthesis IV (anaerobic): 1, 0
- superpathway of purine nucleotides de novo biosynthesis II: 1, 0
- Lipids: 1, 0
- Valine, leucine, and isoleucine metabolism: 1, 0
- Cofactor and Prosthetic Group Biosynthesis: 1, 0
- Transport, Outer Membrane: 1, 0

Biomass reaction GramNegativeBiomass auto biomass: 0.00280616 Fe2+ + 0.0250106 Bactoprenyl diphosphate + Protein biosynthesis + 0.00280616 FMN + 0.0127143 TTP + 0.0250106 core oligosaccharide lipid A + 0.00280616 10-Formyltetrahydrofolate + 0.00280616 Ca2+ + 0.00280616 Pyridoxal phosphate + 0.0311453 Stearoylcardiolipin (B. subtilis) + 0.0311453 phosphatidylethanolamine dioctadecanoyl + 0.427934 L-Alanine + 0.200831 L-Aspartate + 0.00280616 Spermidine + 0.00280616 NADP + 0.00280616 UDP-N-acetylglucosamine + 0.00280616 BIOT + 0.0193237 dGTP + 35.5403 H2O + 0.00280616 Zn2+ + 0.0841036 CTP + 0.00280616 2-Demethylmenaquinone 8 + 0.352233 L-Valine + 0.00280616 NAD + 0.211073 L-Threonine + 0.0792636 L-Histidine + 0.285438 L-Lysine + 40.1102 ATP + 0.00280616 CoA + 0.50987 Glycine + 0.154519 L-Phenylalanine + 0.0250106 Peptidoglycan polymer (n subunits) + 0.00280616 S-Adenosyl-L-methionine + 0.375389 L-Leucine + 0.120677 L-Tyrosine + 0.00280616 Calomide + 0.00280616 5-Methyltetrahydrofolate + 0.00280616 Heme + 0.00280616 Siroheme + 0.219088 L-Glutamate + 0.241799 L-Isoleucine + 0.00280616 Tetrahydrofolate + RNA transcription + 0.184355 L-Proline + 0.0193237 dCTP + 0.219088 L-Glutamine + 0.127801 L-Methionine + 0.00280616 FAD + 0.00280616 Putrescine + 0.00280616 Mg + 0.0472019 L-Tryptophan + 0.0908319 UTP + 0.00280616 Cu2+ + 0.0127143 dATP + DNA replication + 0.00280616 GSH + 0.00280616 Ubiquinone-8 + 0.00280616 ACP + 0.00280616 Riboflavin + 0.00280616 Mn2+ + 0.135407 GTP + 0.0311453 Phosphatidylglycerol dioctadecanoyl + 0.00280616 fe3 + 0.00280616 K+ + 0.179456 L-Serine + 0.00280616 TPP + 0.200831 L-Asparagine + 0.00280616 Co2+ + 0.0761465 L-Cysteine + 0.246697 L-Arginine + 0.00280616 Cl- + 0.00280616 Menaquinone 8 + 0.00280616 Sulfate => 0.00280616 Cobinamide + 39.9972 Phosphate + 0.0250106 Peptidoglycan polymer (n-1 subunits) + 0.00280616 Dimethylbenzimidazole + 40 ADP + 0.484594 PPi + Biomass + 0.00280616 apo-ACP + 40 H+